Porphyrin and chlorophyll metabolism in Saccharomyces cerevisiae S288C
Subsystem of The Consensus Genome-Scale Metabolic Model of Yeast (hongzhonglu/digital_cell_course), a genome-scale metabolic model of Saccharomyces cerevisiae S288C. It holds 14 reactions and 23 genes.

- H+ + L-glycine + succinyl-CoA → 5-aminolevulinate + CO2 + CoA in the mitochondrion. 5-aminolevulinate synthase (EC 2.3.1.37), encoded by HEM1 [YDR232W]. KEGG R00830; MetaNetX MNXR95695.
- 2 5-aminolevulinate → H+ + 2 H2O + porphobilinogen in the cytoplasm. porphobilinogen synthase (EC 4.2.1.24), encoded by HEM2 [YGL040C]. KEGG R00036; MetaNetX MNXR103095.
- H2O + 4 porphobilinogen → 4 ammonium + preuroporphyrinogen in the cytoplasm. hydroxymethylbilane synthase (EC 2.5.1.61), encoded by HEM3 [YDL205C]. KEGG R00084; MetaNetX MNXR100658.
- preuroporphyrinogen → H2O + uroporphyrinogen III in the cytoplasm. uroporphyrinogen-III synthase (EC 4.2.1.75), encoded by HEM4 [YOR278W]. KEGG R03165; MetaNetX MNXR105139.
- 4 H+ + uroporphyrinogen III → 4 CO2 + coproporphyrinogen III in the cytoplasm. uroporphyrinogen decarboxylase (uroporphyrinogen III) (EC 4.1.1.37), encoded by HEM12 [YDR047W]. KEGG R03197; MetaNetX MNXR105140.
- coproporphyrinogen III + 2 H+ + oxygen → 2 CO2 + 2 H2O + protoporphyrinogen in the cytoplasm. coproporphyrinogen oxidase (O2 required) (EC 1.3.3.3), encoded by HEM13 [YDR044W]. KEGG R03220; MetaNetX MNXR96880.
- 3 oxygen + 2 protoporphyrinogen → 6 H2O + 2 protoporphyrin in the mitochondrion. protoporphyrinogen oxidase (EC 1.3.3.4), encoded by HEM14 [YER014W]. KEGG R03222; MetaNetX MNXR103132.
- iron(2+) + protoporphyrin → ferroheme b + 2 H+ in the mitochondrion. ferrochelatase (EC 4.99.1.1), encoded by HEM15 [YOR176W]. KEGG R00310; MetaNetX MNXR99471.
- farnesyl diphosphate + ferroheme b + H2O → diphosphate + heme o in the mitochondrion. Heme O synthase (EC 2.5.1.-), encoded by COX10 [YPL172C]. PMID 11788607. KEGG R07411; MetaNetX MNXR100596.
- heme o + NADH + oxygen → H2O + heme a + NAD in the mitochondrion. heme O monooxygenase (EC 1.18.1.6), encoded by COX15 [YER141W] or (ARH1 [YDR376W] and YAH1 [YPL252C]). PMID 11788607. MetaNetX MNXR100595.
- Cytochrome c ⇌ ferroheme b + Apocytochrome c in the mitochondrion. Cytochrome c apocytochrome-c-lyase (EC 4.4.1.17, 4.4.1.-), encoded by CYC3 [YAL039C] or CYT2 [YKL087C]. KEGG R02480; MetaNetX MNXR138510. added after new annotation (PR #142) | MetaNetX ID curated (PR #220)
- 4 H+ + 4 iron(2+) + oxygen ⇌ 2 H2O + 4 iron(3+) in the mitochondrion. Fe(II):oxygen oxidoreductase; Fe2+:oxygen oxidoreductase (EC 1.16.3.1), encoded by YFH1 [YDL120W]. KEGG R00078; MetaNetX MNXR99561. added after new annotation (PR #142)
- NADPH [cytoplasm] + 2 iron(3+) [extracellular] ⇌ H+ [cytoplasm] + 2 iron(2+) [cytoplasm] + NADP(+) [cytoplasm]. Fe(II):NADP+ oxidoreductase (EC 1.16.1.7), encoded by FRE8 [YLR047C] or FRE2 [YKL220C] or FRE1 [YLR214W] or FRE4 [YNR060W] or FRE7 [YOL152W] or FRE3 [YOR381W] or FRE5 [YOR384W]. KEGG R09541; MetaNetX MNXR112960. added after new annotation (PR #142)
- NADPH [cytoplasm] + 2 iron(3+) [vacuole] ⇌ H+ [cytoplasm] + 2 iron(2+) [cytoplasm] + NADP(+) [cytoplasm]. Fe(II):NADP+ oxidoreductase (EC 1.16.1.7), encoded by FRE6 [YLL051C]. KEGG R09541; MetaNetX MNXR112960. added after new annotation (PR #142)